One subsystem of SRR9274614.asm1 (Gibbons-Lab/2021_microbiome_course_data), a genome-scale metabolic model of an organism or community that the file does not name: 10 reactions and 1 gene.
The model file names no subsystems; reactions are grouped by the subsystem or pathway that their identifiers have in BiGG, VMH, KEGG or MetaCyc, so a group may be only a fragment of its pathway.

1. TNT nitroreductase 4 Hydroxylamino 2 6 dinitrotoluene
   H+ + 2 NADPH + 2 4 6 Trinitrotoluene → 4 Hydroxylamino 2 6 dinitrotoluene + H2O + 2 NADP+  (cytosol)
   Genes: k141_41_24

2. 2 4 6 dinitrotoluene meisenheimer dihydrideTNT derived hydroxylamines condensation
   4 Hydroxylamino 2 6 dinitrotoluene + 2 4 6 trinitrotoluene Meisenheimer dihydride complex → N N bis 3 5 dinitrotolyl amine + H2O + Nitrite  (cytosol)
   Genes: none (spontaneous)

3. N N bis 3 5 dinitrotolyl  amine extrusion pump
   N N bis 3 5 dinitrotolyl amine [cytosol] + H+ [periplasm] → N N bis 3 5 dinitrotolyl amine [extracellular space] + H+ [cytosol]

4. TNT nitroreductase 4 Hydroxylamino 2 6 dinitrotoluene
   H+ + 2 NADH + 2 4 6 Trinitrotoluene → 4 Hydroxylamino 2 6 dinitrotoluene + H2O + 2 NAD+  (cytosol)
   Genes: k141_41_24

5. TNT nitroreductase 2 Hydroxylamino 4 6 dinitrotoluene
   H+ + 2 NADPH + 2 4 6 Trinitrotoluene → 2 Hydroxylamino 4 6 dinitrotoluene + H2O + 2 NADP+  (cytosol)
   Genes: k141_41_24

6. 2 4 6 dinitrotoluene meisenheimer dihydrideTNT derived hydroxylamines condensation
   2 Hydroxylamino 4 6 dinitrotoluene + 2 4 6 trinitrotoluene Meisenheimer dihydride complex → N 2 methyl 3 5 dinitrophenyl 4 methyl 3 5 dinitroaniline + H2O + Nitrite  (cytosol)
   Genes: none (spontaneous)

7. N  2 methyl 3 5 dinitrophenyl  4 methyl 3 5 dinitroaniline extrusion pump
   N 2 methyl 3 5 dinitrophenyl 4 methyl 3 5 dinitroaniline [cytosol] + H+ [periplasm] → N 2 methyl 3 5 dinitrophenyl 4 methyl 3 5 dinitroaniline [extracellular space] + H+ [cytosol]

8. TNT nitroreductase 2 Hydroxylamino 4 6 dinitrotoluene
   H+ + 2 NADH + 2 4 6 Trinitrotoluene → 2 Hydroxylamino 4 6 dinitrotoluene + H2O + 2 NAD+  (cytosol)
   Genes: k141_41_24

9. TNT nitroreductase Meisenheimer monohydride complex forming
   H+ + NADPH + 2 2 4 6 Trinitrotoluene → NADP+ + 2 2 4 6 Trinitrotoluene Meisenheimer monohydride complex  (cytosol)
   Genes: k141_41_24

10. TNT nitroreductase Meisenheimer dihydride complex forming
   H+ + NADPH + 2 2 4 6 Trinitrotoluene Meisenheimer monohydride complex → NADP+ + 2 2 4 6 trinitrotoluene Meisenheimer dihydride complex  (cytosol)
   Genes: k141_41_24

Subsystem: Xenobiotic tolerance